A KEGG organism pathway
Organism: Methanococcus maripaludis C7 (Prokaryotes > Archaea > Methanobacteriota > Methanococcus)
The steps and any description are KEGG's general ones. This genome's genes are matched to them by orthology.

Reaction sequence 1 (genes listed for only part of it):
1. 5-Phospho-alpha-D-ribose 1-diphosphate <=> 1-(5-Phospho-D-ribosyl)-ATP. 1-(5-Phospho-D-ribosyl)-ATP + Diphosphate <=> ATP + 5-Phospho-alpha-D-ribose 1-diphosphate (R01071, EC 2.4.2.17). Catalysed by ATP phosphoribosyltransferase: MmarC7_0194.
2. 1-(5-Phospho-D-ribosyl)-ATP => Phosphoribosyl-AMP. 1-(5-Phospho-D-ribosyl)-ATP + H2O <=> Phosphoribosyl-AMP + Diphosphate (R04035, EC 3.6.1.31). Catalysed by phosphoribosyl-ATP pyrophosphohydrolase: MmarC7_1048.
3. Phosphoribosyl-AMP => 5-(5-Phospho-D-ribosylaminoformimino)-1-(5-phosphoribosyl)-imidazole-4-carboxamide. Phosphoribosyl-AMP + H2O <=> 5-(5-Phospho-D-ribosylaminoformimino)-1-(5-phosphoribosyl)-imidazole-4-carboxamide (R04037, EC 3.5.4.19). Catalysed by phosphoribosyl-AMP cyclohydrolase: MmarC7_1283.
4. 5-(5-Phospho-D-ribosylaminoformimino)-1-(5-phosphoribosyl)-imidazole-4-carboxamide <=> N-(5'-Phospho-D-1'-ribulosylformimino)-5-amino-1-(5''-phospho-D-ribosyl)-4-imidazolecarboxamide (R04640, EC 5.3.1.16). Catalysed by phosphoribosylformimino-5-aminoimidazole carboxamide ribotide isomerase: MmarC7_0965, MmarC7_1415.
5. N-(5'-Phospho-D-1'-ribulosylformimino)-5-amino-1-(5''-phospho-D-ribosyl)-4-imidazolecarboxamide => D-erythro-1-(Imidazol-4-yl)glycerol 3-phosphate. N-(5'-Phospho-D-1'-ribulosylformimino)-5-amino-1-(5''-phospho-D-ribosyl)-4-imidazolecarboxamide + L-Glutamine <=> D-erythro-1-(Imidazol-4-yl)glycerol 3-phosphate + 1-(5'-Phosphoribosyl)-5-amino-4-imidazolecarboxamide + L-Glutamate (R04558, EC 4.3.2.10). Catalysed by imidazole glycerol-phosphate synthase subunit HisF: MmarC7_0997; imidazole glycerol-phosphate synthase subunit HisH: MmarC7_1259.
6. D-erythro-1-(Imidazol-4-yl)glycerol 3-phosphate => 3-(Imidazol-4-yl)-2-oxopropyl phosphate. D-erythro-1-(Imidazol-4-yl)glycerol 3-phosphate <=> 3-(Imidazol-4-yl)-2-oxopropyl phosphate + H2O (R03457, EC 4.2.1.19). Catalysed by imidazoleglycerol-phosphate dehydratase: MmarC7_1567.
7. 3-(Imidazol-4-yl)-2-oxopropyl phosphate <=> L-Histidinol phosphate. L-Histidinol phosphate + 2-Oxoglutarate <=> 3-(Imidazol-4-yl)-2-oxopropyl phosphate + L-Glutamate (R03243, EC 2.6.1.9). Catalysed by histidinol-phosphate aminotransferase: MmarC7_0463.
8. L-Histidinol phosphate => L-Histidinol. Reaction R03013. No gene is listed for this step.
9. L-Histidinol => L-Histidinal. L-Histidinol + NAD+ <=> L-Histidinal + NADH + H+ (R03012, EC 1.1.1.23). Catalysed by histidinol dehydrogenase: MmarC7_0213.
10. L-Histidinal => L-Histidine. L-Histidinal + H2O + NAD+ <=> L-Histidine + NADH + H+ (R01163, EC 1.1.1.23). Catalysed by histidinol dehydrogenase: MmarC7_0213.

This pathway is Histidine metabolism - Methanococcus maripaludis C7.
KEGG pathway mmz00340
Class: Metabolism > Amino acid metabolism
